One subsystem of AGORA2 Escherichia coli KTE211, a genome-scale metabolic model of Escherichia coli KTE211, version 2.01: 571 reactions and 113 genes.

- ATP + H2O → ADP + H+ + phosphate in the cytosol. Demand for ATP, Cytosolic, no gene assigned. MetaNetX MNXR892.
- → DNA replication in the cytosol. DNA replication, encoded by (A15W_RS05125 or WP_000918810.1) and A15W_RS05395 and A15W_RS01705 and A15W_RS00450 and (A15W_RS22535 or WP_000290841.1 or A15W_RS0123230 or A15W_RS19235) and unknown gene and A15W_RS16980 and unknown gene and (A15W_RS01715 or WP_000072072.1) and A15W_RS19600 and A15W_RS08670 and A15W_RS01175 and (A15W_RS01700 or WP_000059111.1) and unknown gene and (WP_001281247.1 or A15W_RS09435) and A15W_RS14855 and unknown genes and A15W_RS13650 and A15W_RS17720 and A15W_RS05310 and unknown gene.
- → Protein biosynthesis in the cytosol. Protein biosynthesis, encoded by unknown gene and A15W_RS03835 and A15W_RS11365 and A15W_RS01695 and (A15W_RS18525 or A15W_RS00445) and A15W_RS12080 and A15W_RS16970 and A15W_RS17435 and A15W_RS15575 and unknown gene and A15W_RS20445 and A15W_RS07580 and A15W_RS02720 and A15W_RS00160 and A15W_RS07835 and A15W_RS21745 and A15W_RS04075 and unknown gene and A15W_RS12475 and A15W_RS04385 and A15W_RS21475 and A15W_RS00170 and (A15W_RS04110 or WP_000004421.1) and A15W_RS10010 and A15W_RS08245 and A15W_RS04025 and A15W_RS04065 and unknown gene and A15W_RS04030 and A15W_RS03840 and A15W_RS19675 and A15W_RS04055 and (A15W_RS06550 or A15W_RS22110) and A15W_RS03985 and A15W_RS03965 and A15W_RS04060 and A15W_RS12070 and A15W_RS04020 and A15W_RS21760 and A15W_RS02725 and A15W_RS03950 and A15W_RS03960 and A15W_RS12065 and (A15W_RS18530 or A15W_RS04050) and A15W_RS12075 and A15W_RS03945 and A15W_RS03955 and A15W_RS03970 and A15W_RS04570 and A15W_RS02340 and A15W_RS05130 and A15W_RS04390 and A15W_RS08735 and A15W_RS04575 and A15W_RS03995 and A15W_RS04005 and A15W_RS04000 and A15W_RS03975 and A15W_RS02335 and A15W_RS15740 and A15W_RS11315 and A15W_RS19580 and A15W_RS03940 and A15W_RS14905 and A15W_RS21750 and A15W_RS03990 and A15W_RS04680 and A15W_RS04035 and A15W_RS04010 and A15W_RS04040 and A15W_RS00165 and A15W_RS07820 and A15W_RS12085 and A15W_RS03980 and A15W_RS20435 and A15W_RS04015 and A15W_RS03650.
- → RNA transcription in the cytosol. RNA transcription, encoded by A15W_RS00155 and (A15W_RS05120 or WP_000437380.1) and A15W_RS08990 and A15W_RS04070 and A15W_RS05175 and A15W_RS07830 and (WP_000239730.1 or A15W_RS01690) and (WP_001031057.1 or A15W_RS04660) and A15W_RS00150 and unknown genes and A15W_RS08010.
Boundary reactions, cytosol, leaves the system: 4-Hydroxy-benzyl alcohol; 5-deoxyribose; 5-Methylthio-D-ribose; S-Adenosyl-4-methylthio-2-oxobutanoate; glycolaldehyde; Hydroquinone; Sodium; Biotin; 5-Deoxyadenosine; glycine betaine; KDO(2)-lipid IV(A) with laurate; [ThiS protein].
Boundary reactions, cytosol, both ways: 4,5-dihydroxy-2,3-pentanedione; Produced biomass; 5,6-Dimethylbenzimidazole; Sulfur; Thiocarboxy-[ThiS protein].
Boundary reactions, extracellular space, both ways: 1,5-Diaminopentane; 1-hydroxy S-ibuprofen; 1-hydroxy S-ibuprofen-glucuronide; 1-OH-midazolam-glucuronide; 1-OH-midazolam; 2-Dehydro-3-deoxy-D-gluconate; 2-Demethylmenaquinone 8; 2-hydroxy-atorvastatin-acid / ortho-hydroxy-atorvastatin acid; 2-hydroxy-atorvastatin-acyl-glucuronide; 2-hydroxy-atorvastatin-lactone / ortho-hydroxy-atorvastatin lactone; 2-hydroxy-atorvastatin-lactone-glucuronide; 2-hydroxy-S-ibuprofen; 2-hydroxy S-ibuprofen-glucuronide; 2-Oxobutanoate; 2-Hydroxycarbamazepine; 2-Hydroxy Carbamazepine Glucuronide; 2-Hydroxymetronidazole; 2-Hydroxymetronidazole Glucuronide; 3-hydroxy S-ibuprofen; 3-hydroxy S-ibuprofen-glucuronide; 3-methoxy-acetaminophen; 3-Hydroxycarbamazepine; 3-Hydroxy Carbamazepine Glucuronide; 3-Hydroxydesloratadine; 3-Hydroxydesloratadine Glucuronide; 3-Hydroxy N-Desethylamiodarone (3-Hydroxy_MDEA) (M8); 3-Hydroxy N-Desethylamiodarone Glucuronide (3-Hydroxy_MDEA_Glc) (M15); 3-Hydroxymorphinan; 3-Hydroxymorphinan O-Glucuronide; 4-Aminobutanoate; 4-Aminobenzoate; 4-Dehydroxytempol; 4-Dehydroxytempol 1-O-Glucuronide; 4-OH-midazolam-glucuronide; 4-Hydroxydiclofenac; 4-Hydroxydiclofenac Glucuronide; 4-Hydroxybenzyl Ketoprofen; 4-Hydroxybenzyl Ketoprofen Glucuronide; 4-Hydroxy Levamisole (M1); 4-Hydroxy Levamisole Glucuronide; 4-Hydroxymethamphetamine; 4-Hydroxymethamphetamine Glucuronide; 4-Hydroxypropanolol; 4-Hydroxypropranolol Glucuronide; 4-Hydroxytriazolam; 4-Hydroxy Triazolam Glucuronide; 4-Hydroxyvoriconazole; 4-Hydroxyvoriconazole Glucuronide; 4-OH-midazolam; 5-Aminosalicylic Acid (Mesalamine); 5-Fluorouracil; 5-Methyltetrahydrofolate; 5-Hydroxy-Sulfapyridine; 5-Hydroxy-Sulfapyridine-O-Glucuronide; 5-hydroxy-fluvastatin; 5-hydroxy-fluvastatin-glucuronide; 6-beta-OH-gliclazide; 6-beta-OH-gliclazide-glucuronide; 6-hydroxy-fluvastatin; 6-hydroxy-fluvastatin-glucuronide; 7-beta-OH-gliclazide; 7-beta-OH-gliclazide-glucuronide; 7-Dehydrochenodeoxycholate; 3alpha,12alpha-Dihydroxy-7-oxo-5beta-cholanate; 7-hydroxy-Efavirenz; 7-hydroxy-Efavirenz Glucuronide; 8,14-Dihydroxyefavirenz; 8,14-Dihydroxyefavirenz Glucuronide; 8-hydroxy-Efavirenz; 8-hydroxy-Efavirenz Glucuronide; chenodeoxycholate; L-cysteate(1-); N-Hydroxylated Phenacetin; N-Hydroxylated Phenacetin Glucuronide; R-6-Hydroxywarfarin; R-6-Hydroxywarfarin Glucuronate; R-7-Hydroxywarfarin; R-7-Hydroxy Warfarin Glucuronate; R-8-Hydroxywarfarin; R-8-Hydroxywarfarin Glucuronate; S-4-Hydroxywarfarin; S-4-Hydroxywarfarin Glucuronate; S-6-Hydroxywarfarin; S-6-Hydroxywarfarin Glucuronate; Acetate; N-Acetyl-5-Aminosalicylic Acid; Acetyl 4-Aminobenzoylglycine; Acetyl 4-Aminobenzoylglycine Glucuronide; Acetoacetate; Acetaldehyde; N-acetyl-D-glucosamine; N-Acetylisoniazid; acetaminophen/ paracetamol; Acetaminophen Glucuronide; Acetaminophen glucuronide; Adenosine; Adenosylcobalamin; 2-Oxoglutarate; D-alanine; L-alanine; L-alanyl-L-aspartate; L-alanyl-L-glutamine; L-alanyl-L-glutamate; L-alanylglycine; L-alanyl-L-histidine; L-alanyl-L-leucine; L-alanyl-L-threonine; Allantoin; 4-Hydroxyalprazolam; 4-Hydroxyalprazolam Glucuronide; Alpha-Hydroxyalprazolam; Alpha-Hydroxyalprazolam Glucuronide; Desmethylalfentanil (AM14); Desmethylalfentanil Glucuronide (AM14 Glucuronide); AM1c (cyclosporine); AM1c-glucuronide (cyclosporine); N-(4-Hydroxyphenyl)Propanamide (AM5); N-(4-Hydroxyphenyl)Propanamide Glucuronide (AM5 Glucuronide); Desmethylnoralfentanil (AM6); Desmethylnoralfentanil Glucuronide (AM6 Glucuronide); Amiodarone; Carboxylamiodarone (M12); Carboxylamiodarone Glucuronide (M19); Amiodarone Glucuronide (M16); 4-Aminobenzoylglycine; 4-Aminobenzoylglycine Glucuronide; Oxidation Product Of M3 M6; Amantadine M6 Glucuronide; L-arabinose; Arbutin; L-arginine; L-asparagine; L-aspartate; atorvastatin-acid; atorvastatin-acyl-glucuronide / G2; atorvastatin-ether-glucuronide -G1; atorvastatin-lactone; atorvastatin-lactone-ether-glucuronide / G3; (Bis-(P-Hydroxyphenyl)-Pyridyl-2-Methane; Bis-(P-Hydroxy-Phenyl)-Pyridyl-2-Methane Glucuronide; BILR 355; BILR M10; BILR M12; BILR M14; BILR M15; BILR M16; BILR M7; Bosentan; Bosentan Glucuronide; Biotin.
Boundary reactions, extracellular space, both ways: Butyrate; butanesulfonate; benzoate; Benzoic Acid Glucuronide; Benzamide; calcium(2+); S-carboxy ibuprofen; S-carboxy ibuprofen glucuronide; Cob(I)alamin; Cob(II)alamin; Carbamazepine; Carbamazepine Glucuronide; Cadmium; CD6168; CD6168 Glucuronide; L-cysteinylglycine; Chloramphenicol; Chloramphenicol 3-Glucuronide; Choline; Cholate; Citrate; Chloride; Celecoxib; Carboxycelecoxib; Carboxycelecoxib Glucuronide; Celecoxib Glucuronide; Clopidogrel Carboxylic Acid; Clopidogrel Acyl-Beta-D-Glucuronide; Carbon dioxide; Co2+; L-Carnitine; cerivastatin-M1; cerivastatin-M23; cytosine; crotonobetaine; Cu2+; cerivastatin-M1-glucuronide; cerivastatin-M23-glucuronide; Cytidine; Deaminated Amiodarone (M5); Deaminated Amiodarone Glucuronide (M14); 2-deoxyadenosine; Diclofenac; Diclofenac Acyl Glucuronide; deoxycholic acid; Deoxycytidine; Di-N-Desethylamiodarone (DDEA); Di-N-Desethylamiodarone Glucuronide Conjugate (DDEA_Glc); Desmethylastemizole; Desmethylastemozole Glucuronide; Gemcitabine; 2,2-Difluorodeoxyuridine; glycochenodeoxycholate; Deoxyguanosine; 5,6-Dihydro-5-fluorouracil; 2,3-dihydroxicinnamic acid; 3-(2,3-Dihydroxyphenyl)propanoate; Digoxin; Digoxin 16-Glucuronide; Deoxyinosine; Deleobuvir; Deleobuvir Glucuronide; Dimethylamine; Dimethyl sulfide; Dimethyl sulfoxide; 5-O-Desmethyl Donepezil; 6-O-Desmethyldonepezil; Donepezil Metabolite M11; Donepezil Metabolite M12; Donepezil Metabolite M13; Donepezil Metabolite M14; Donepezil Metabolite M9; Etravarine Dihydroxylated (M4, M5, M6); Etravarine Dihydroxylated Glucuronide; Dihydroxyvoriconazole; Dihydroxyvoriconazole Glucuronide; 2-deoxy-D-ribose; Deoxyuridine; Dextrorphan; Dextrorphan O-Glucuronide; Efavirenz; Efavirenz Glucuronide; Eltrombopag; Eltrombopag Glucuronide (M2); Eltrombopag M3 (Glucuronide Conjugate); Eltrombopag M4 (Glucuronide Conjugate); Estradiol c; 17beta-estradiol 3-glucosiduronic acid; Estriol c; 16-Glucuronide-estriol; Estrone cytosol; estrone 3-glucosiduronic acid; Ethanolamine; ethanesulfonate; Ethanol; Ezetimibe; Ezetimibe Glucuronide; formaldehyde; 5-Fluorocytosine; Fe2+; Fe3+; Ferrichrome; Folate; Formate; D-Fructose; D-Fructuronate; L-Fucose 1-phosphate; Fumarate; fluvastatin; fluvstatin-glucuronide; des-isopropyl-dihydro-fluvastatin-tetranor; des-isopropyl-dihydro-fluvastatin-tetranor-glucuronide; D-Glucose 6-phosphate; D-Galactose; D-Galactarate; D-Galactonate; galactitol; D-Galacturonate; D-Glucosamine; gamma-butyrobetaine; glycocholate; glucuronide-conjugate of 3-methoxy-acetaminophen; D-glucose; D-gluconate; D-glucarate(2-); D-glucuronate; L-glutamine; Galantamine; Galantamine Glucuronide; L-glutamate; Glycine; Glycyl-L-asparagine; Glycyl-L-aspartate; glycine betaine; Glycerol; Glycerol 3-phosphate; glycolate; Gly-Cys; Glycyl-L-glutamine; Glycyl-L-glutamate; Glycylleucine; Glycyl-L-methionine; Glycylphenylalanine; Glycylproline; Glycyl-L-tyrosine; Gemfibrozil; Gemfibrozil 1-O-Beta-Glucuronide; Gemfibrozil M1 (4-Ring Hydroxylated Metabolite); Gemfibrozil M2 (Benzyl Alcohol Metabolite); Gemfibrozil M3 (Benzoic Acid Metabolite).
Boundary reactions, extracellular space, both ways: M3 Glucuronide; M2 Glucuronide; M1 Glucuronide; Guanosine; glucuronide-thiomethyl-acetaminophen conjugate; proton; Hydrogen; Water; Hexadecanoate (n-C16:0); hexanesulfonate; Hg2+; L-histidine; Hesperetin; Hesperetin 3,7-Diglucuronide; Hesperetin 3-O-Glucuronide (Aglycone Of Hesperidin); Hesperetin 3-O-Sulfate; Hesperetin 3-O-Glucuronide 7-Sulfate; Hesperetin 7-O-Glucuronide (Aglycone Of Hesperidin); Hesperetin 7-O-Sulfate; Hesperetin 7-O-Glucuronide 3-Sulfate; Hypoxanthine; ibuprofen-S; ibuprofen acyl glucuronide; L-Idonate; L-isoleucine; Indomethacin; Indomethacin Glucuronide; indole-3-acetate; Indole; Inosine; Indinavir; Indanyl Glucuronide M1; Isethionic acid; Isoniazid; Isosorbide 5-Mononitrate; Isosorbide 5-Mononitrate 2-Beta-D-Glucuronide; potassium; Ketoprofen (2-(3-Benzoylphenyl)Propionic Acid); Ketoprofen Glucuronide; D-lactate; L-lactate; Lactulose; Lactose; L-leucine; Losartan-E3174/ losartan-M6; Losartan; Losartan-N1-glucuronide; Losartan-M4 (glucuronide derivative); Losartan-N2-glucuronide / Losartan-M7; L-lysine; L-malate; Maltose; Maltohexaose; maltotriose; D-Mannose; D-Mannose 6-phosphate; mannotriose (beta-1,4); Midazolam; Midazolam Glucuronide; Midazolam-Glucuronide; methanol; D-Methionine; L-methionine; L-methionyl-L-alanine; L-methionine-R-sulfoxide; L-Methionine Sulfoxide; magnesium; Misonidazole; Misonidazole Glucuronide; Mn2+; D-Mannitol; 3-(n-Morpholino)Propanesulfonic Acid; Menaquinone 7; Menaquinone 8; Morphine; Morphine 3-Glucuronide; Morphine 6-Glucuronide; methanesulfonate; Metronidazole; Metronidazole Beta-D-Glucuronide; Sodium; Nicotinate; Nicotinamide; Ammonium; NMN; Nitrite; Nitrate; Nisoldipine (M5); Nisoldipine (M5) Glucuronide; Norverapamil; Norverapamil Glucuronide; O2; octadecanoate (n-C18:0); O-Desmethylepigalantamine; O-Desmethylepigalantamine Glucuronide; O-Desmethylgalantamine; O-Desmethylgalantamine Glucuronide; Etravarine Monohydroxylated (M1, M2, M3); Etravarine Monohydroxylated Glucuronide (M7); P-Hydroxyphenobarbital; Phenobarbital O-Glucuronide; Ornithine; oxalate(2-); phenylacetate; Lead; p-Cresol; L-phenylalanine; Protoheme; p-hydroxyphenylpropionic acid; 3-(3-Hydroxyphenyl)Propionate Glucuronide; Phenacetin Glucuronide; hydrogenphosphate; Pimelate; (R)-Pantothenate; Propionate; Diphosphate; Phenylpropanoate; L-proline; Probenecid; Probenecid Acyl Beta-D-Glucuronide; Prontosil; Prontosil Glucuronide; Propranolol; Propranolol Glucuronide; Paroxetine Mi; Paroxetine Mii; Paroxetine Mii Glucuronide; Paroxetine Mi Glucuronide; Putrescine; pitavastatin; pitavastatin-glucuronide; pravastatin; pravastatin glucuronide; Pyridoxamine; Pyridoxal; Pyridoxine; R406; Lactam N-Glucuronide Of R406; R529; Glucuronide R529; R788 (Fostamatinib); Regorafenib; regorafenib-N-ß-glucuronide; Repaglinide; Repaglinide Acyl-Beta-D-Glucuronide; D-ribose; Riboflavin; L-Rhamnose; SKF 104557 (N-Despropyl Ropinirole); SKF 104557 Carbamyl Glucuronide.
Boundary reactions, extracellular space, both ways: SKF 96990; SKF 96990 Glucuronide; Hydroxy Ropinirole; SKF 89124 Glucuronide; rosuvastatin; rosuvastatin-glucuronide; Salicin; Sb-611855 (Intermediate Of M3); Sb_Y (Intermediate Of M4); D-glucitol; SCH 488128; SCH 57871; SCH 57871 Glucuronide; selenate; selenite; D-serine; L-serine; Nw 1689 (N-Dealkylated Safinamide); Nw 1689 Acyl Glucuronide; Sulfathiazole; Sulfathiazole Glucuronide; Siroheme; simvastatin-acyl-glucuronide; 2-Sulfamoylacetylphenol; 2-Sulfamoylacetylphenol Glucuronide; simvastatin dihydroxy acid form; SN-38; SN38 glucuronide; sulfate; Spermidine; Sulfinpyrazone; Sulfinpyrazone Glucuronide; Sulfinpyrazone Sulfone; Sulfinpyrazone Sulfone Glucuronide; Sitagliptin; Sitagliptin M3 (Ether Glucuronide Conjugate Of A Hydroxylated Derivative); Sitagliptin M4 (N-Carbomyl Glucuronide Conjugate); Stachyose; Succinate; Sucrose; sulfoacetate; D-Tagaturonate; N-(2-Methyl-3-Chlorophenyl)-Anthranilic Acid; Taurine; taurocholate; taurochenodeoxycholate; Taurodeoxycholic acid; Troglitazone; Troglitazone Glucuronide; 5,6,7,8-Tetrahydrofolate; Thiamin; L-threonine; thiomethyl-sulphoxide-conjugate-acetaminophen; Thymidine; Tolfenamic Acid; Tolfenamic Acid 1A; Tolfenamic Acid 1B; Tolfenamic Acid 1X; Tolfenamic Acid 2; Tolfenamic Acid 2A; Tolfenamic Acid 3; Tolfenamic Acid 4; N-(2-Hydroxymethyl-3-Chlorophenyl)-Anthranilic Acid; N-(2-Hydroxymethyl-3-Chloro-4-Hydroxyphenyl)-Anthranilic Acid; N-(2-Formyl-3-Chlorophenyl) Anthranilic Acid; N-(2-Methyl-3- Chloro-4-Hydroxyphenyl)-Anthranilic Acid; Tolfenamic Acid M4A; N-(2-Methyl-3-Chloro-5-Hydroxyphenyl)-Anthranilic Acid; Tolfenamic Acid M5A; Tolfenamic Acid M5B; N-(2-Carboxy-3-Chlorophenyl)-Anthranilic Acid; N-(2-Methyl-3-Chloro-4-Metoxyphenyl)-Anthranilic Acid; Telmisartan; Telmisartan Glucuronide; trimethylamine; thiomethyl-conjugate-acetaminophen; Trimethylamine N-oxide; Tolcapone; Tolcapone N-Acetyl Amino Metabolite; Tolcapone N-Acetyl Amino Glucuronide; Tolcapone Amine Derivative; Tolcapone Amine Glucuronide; Tolcapone 3-Beta-D-Glucuronide; Tempol 1-O-Glucuronide And 4-O-Glucoside; Tempol 4-O-Glucoside; Tempol 4-O-Glucuronide; Tempol Hydroxylamine; Trehalose; L-tryptophan; thiomethyl-sulphoxide-acetaminophen-glucuronide; thiosulfate(2-); tetradecanoate (n-C14:0); L-tyrosine; uracil; Uridine; L-valine; Xanthine; xanthosine; aldehydo-D-xylose; Zinc.

Subsystem: Exchange/demand reaction